One subsystem of miBC2022_Adlercreutzia_murintestinalis_DSM112345-draft (thh32/MiMiC2), a genome-scale metabolic model of an organism or community that the file does not name: 3 reactions and 1 gene.

- UDP-glucose <=> UDP-galactose in the cytosol. UDPglucose 4-epimerase (EC 5.1.3.2), encoded by NODE_21_length_39988_cov_15.439378_16688_17866.
- UDP-N-acetylglucosamine <=> UDP-N-acetyl-D-galactosamine in the cytosol. UDP-N-acetyl-D-glucosamine 4-epimerase (EC 5.1.3.7), encoded by NODE_21_length_39988_cov_15.439378_16688_17866.
- dTDPglucose <=> dTDP-galactose in the cytosol. dTDPglucose 4-epimerase (EC 5.1.3.2), encoded by NODE_21_length_39988_cov_15.439378_16688_17866.

Subsystem: UDP-alpha-D-galactose biosynthesis